One subsystem of Path2Models BMID000000140463, a genome-scale metabolic model of Ralstonia metallidurans (strain CH34 / ATCC 43123 / DSM 2839): 4 reactions and 10 genes.
The model assigns no subsystems; reactions are grouped by the KEGG pathway of their KEGG reaction, so a group may be only a fragment of its pathway. Arrows are two-way because the pipeline did not curate directions.

- 2-oxoglutarate + L-phenylalanine <-> keto-phenylpyruvate + L-glutamate in the intracellular. L-Phenylalanine:2-oxoglutarate aminotransferase (EC 2.6.1.1, 2.6.1.24, 2.6.1.42, 2.6.1.5, 2.6.1.57, 2.6.1.58, 2.6.1.60, 2.6.1.7, 2.6.1.9), encoded by Rmet_1018 or Rmet_4927 or Rmet_0717 or Rmet_3247 or MetaCyc_GJ5G_5408_MONOMER or MetaCyc_GJ5G_1061_MONOMER or MetaCyc_GJ5G_357_MONOMER or MetaCyc_GJ5G_4548_MONOMER or MetaCyc_GJ5G_2075_MONOMER or MetaCyc_GJ5G_2877_MONOMER.
- pyruvate + L-phenylalanine <-> keto-phenylpyruvate + L-alanine zwitterion in the intracellular. L-phenylalanine:pyruvate aminotransferase (EC 2.6.1.58), encoded by Rmet_0717 or Rmet_1018 or Rmet_3247 or Rmet_4927.
- H2O + L-lysinium(1+) + NAD(+) <-> H(+) + NADH(2-) + NH4(+) + allysine zwitterion in the intracellular. L-Lysine:NAD+ 6-oxidoreductase (deaminating) (EC 1.4.1.18), no gene assigned.
- H(+) + H2O + L-1-piperideine-6-carboxylate <-> allysine zwitterion in the intracellular. (S)-2-Amino-6-oxohexanoate hydro-lyase (spontaneous) (EC 1.4.1.18), no gene assigned.

Subsystem: Tropane, piperidine and pyridine alkaloid biosynthesis